One subsystem of B_producta (DriesClose/Validation-PaRMMoSaHN), a genome-scale metabolic model of an organism or community that the file does not name: 26 reactions and 9 genes.

- H2O + Acetyl-CoA + Oxaloacetate => H+ + CoA + Citrate in the cytosol. acetyl-CoA:oxaloacetate C-acetyltransferase (thioester-hydrolysing) (EC 2.3.3.3, 2.3.3.16, 2.3.3.1, 4.1.3.7), encoded by OCPOBL_08480.
- Citrate <=> Isocitrate in the cytosol. citrate hydroxymutase (EC 4.2.1.3, 4.2.1.4), encoded by OCPOBL_16570.
- NADP + Isocitrate => CO2 + 2-Oxoglutarate + NADPH in the cytosol. Isocitrate:NADP+ oxidoreductase (decarboxylating) (EC 1.1.1.42), encoded by OCPOBL_08470.
- H+ + 2-Oxoglutarate => CO2 + 4-Oxobutanoate in the cytosol. 2-Oxoglutarate carboxy-lyase (EC 4.1.1.71), encoded by OCPOBL_03995 or OCPOBL_27655.
- H2O + NADP + 4-Oxobutanoate => 2 H+ + NADPH + Succinate in the cytosol. Succinate-semialdehyde:NADP+ oxidoreductase (EC 1.2.1.79), encoded by OCPOBL_13455.
- Succinate + Ubiquinone-8 => Fumarate + Ubiquinol-8 in the cytosol. fumarate reductase complex (i.e. FRD, involved in anaerobic respiration, repressed in aerobic respiration) (EC 1.3.5.1), encoded by OCPOBL_14035.
- L-Malate <=> H2O + Fumarate in the cytosol. (S)-malate hydro-lyase (fumarate-forming) (EC 4.2.1.2), encoded by OCPOBL_10285.
- Fumarate + Menaquinol 8 => Succinate + Menaquinone 8 in the cytosol. fumarate reductase (EC 1.3.5.1), encoded by OCPOBL_18900.
- Succinate + Ubiquinone-6 => Fumarate + Ubiquinol-6 in the cytosol. Succinic dehydrogenase (EC 1.3.5.1), encoded by OCPOBL_14035.
- Fumarate + 2-Demethylmenaquinol 8 => Succinate + 2-Demethylmenaquinone 8 in the cytosol. fumarate reductase (EC 1.3.5.1), encoded by OCPOBL_18900.
- Fumarate [cytosol] + mql7 [extracellular space] <=> Succinate [cytosol] + Menaquinone 7 [extracellular space]. succinate dehydrogenase (menaquinol 7:0 proton) (EC 1.3.5.1), encoded by OCPOBL_18900.
- Fumarate [cytosol] + methymenaquinol 7 [extracellular space] => Succinate [cytosol] + methylmenaquinone 7 [extracellular space]. succinate dehydrogenase (methylmenaquinol 7: 0proton) (EC 1.3.5.1), encoded by OCPOBL_18900.
- H+ + 2-Oxoglutarate + Isochorismate => CO2 + Pyruvate + SHCHC in the cytosol. menaquinone biosynthesis protein-related (EC 4.1.1.71), encoded by OCPOBL_03995 or OCPOBL_27655.
- NADP + Isocitrate <=> H+ + NADPH + Oxalosuccinate in the cytosol. Isocitrate:NADP+ oxidoreductase (decarboxylating) (EC 1.1.1.42), encoded by OCPOBL_08470.
- H+ + Oxalosuccinate => CO2 + 2-Oxoglutarate in the cytosol. oxalosuccinate carboxy-lyase (2-oxoglutarate-forming) (EC 1.1.1.42), encoded by OCPOBL_08470.
- NADP + D-threo-Isocitric acid <=> H+ + NADPH + Oxalosuccinate in the cytosol. Isocitrate:NADP+ oxidoreductase (EC 1.1.1.42), encoded by OCPOBL_08470.
- NADP + D-erythro-Isocitric acid <=> H+ + NADPH + Oxalosuccinate in the cytosol. Isocitrate:NADP+ oxidoreductase (EC 1.1.1.42), encoded by OCPOBL_08470.
- Isocitrate <=> H2O + cis-Aconitate in the cytosol. isocitrate hydro-lyase (cis-aconitate-forming) (EC 4.2.1.3, 4.2.1.4), encoded by OCPOBL_16570.
- Citrate <=> H2O + cis-Aconitate in the cytosol. citrate hydro-lyase (cis-aconitate-forming) (EC 4.2.1.3, 4.2.1.4), encoded by OCPOBL_16570.
- D-threo-Isocitric acid <=> H2O + cis-Aconitate in the cytosol. isocitrate hydro-lyase (cis-aconitate-forming) (EC 4.2.1.3, 4.2.1.4), encoded by OCPOBL_16570.
- D-erythro-Isocitric acid <=> H2O + cis-Aconitate in the cytosol. isocitrate hydro-lyase (cis-aconitate-forming) (EC 4.2.1.3, 4.2.1.4), encoded by OCPOBL_16570.
- Citrate <=> D-threo-Isocitric acid in the cytosol. citrate hydroxymutase (EC 4.2.1.3, 4.2.1.4), encoded by OCPOBL_16570.
- NADP + D-threo-Isocitric acid => CO2 + 2-Oxoglutarate + NADPH in the cytosol. Isocitrate:NADP+ oxidoreductase (decarboxylating) (EC 1.1.1.42), encoded by OCPOBL_08470.
- Citrate <=> D-erythro-Isocitric acid in the cytosol. citrate hydroxymutase (EC 4.2.1.3, 4.2.1.4), encoded by OCPOBL_16570.
- NADP + D-erythro-Isocitric acid => CO2 + 2-Oxoglutarate + NADPH in the cytosol. Isocitrate:NADP+ oxidoreductase (decarboxylating) (EC 1.1.1.42), encoded by OCPOBL_08470.
- CO2 + Succinatesemialdehyde-thiamindiphosphateanion => H+ + TPP + 2-Oxoglutarate in the cytosol. alpha-ketoglutarate decarboxylase (EC 4.1.1.71), encoded by OCPOBL_03995 or OCPOBL_27655.

Genes: OCPOBL_08470, OCPOBL_03995, OCPOBL_27655, OCPOBL_08480, OCPOBL_13455, OCPOBL_10285, OCPOBL_16570, OCPOBL_18900, OCPOBL_14035

Subsystem: TCA cycle IV (2-oxoglutarate decarboxylase)